SRR9205543.asm1 (Gibbons-Lab/2021_microbiome_course_data): Galactose metabolism
Organism: an organism or community that the file does not name
6 reactions and 4 genes.
The model file names no subsystems; reactions are grouped by the subsystem or pathway that their identifiers have in BiGG, VMH, KEGG or MetaCyc, so a group may be only a fragment of its pathway.

1. Galactose-6-phosphate isomerase (GAL6PI)
   D-Galactose 6-phosphate <=> D-Tagatose 6-phosphate  (cytosol)
   Genes: k141_23_351
   MetaNetX MNXR99928

2. CT6PT
   CTP + D-Tagatose 6-phosphate => CDP + H+ + D-Tagatose 1,6-biphosphate  (cytosol)
   Genes: k141_74_259

3. UT6PT
   D-Tagatose 6-phosphate + UTP => H+ + D-Tagatose 1,6-biphosphate + UDP  (cytosol)
   Genes: k141_74_259

4. Aldose 1-epimerase (galactose) (GALM2), EC 5.1.3.3
   Beta D-Galactose => D-Galactose  (cytosol)
   Genes: k141_46_53
   Rhea 28675, 28676; MetaNetX MNXR99987

5. Galactose 1 phosphate uridylyltransferase (GALT), EC 2.7.7.10, 2.7.7.64
   Alpha-D-Galactose 1-phosphate + H+ + UTP <=> Diphosphate + UDPgalactose  (cytosol)
   Rhea 14209, 14210; KEGG R00502; MetaNetX MNXR100014

6. Raffinose galactohydrolase (RAFGH), EC 3.2.1.22
   H2O + Raffinose => D-Galactose + Sucrose  (cytosol)
   Genes: k141_29_227
   KEGG R01103, R06070; MetaNetX MNXR103419

Genes: k141_74_259, k141_23_351, k141_46_53, k141_29_227